Retinol metabolism in Trichodesmium erythraeum (strain IMS101)
Subsystem of Path2Models BMID000000141235, a genome-scale metabolic model of Trichodesmium erythraeum (strain IMS101). It holds 3 reactions and 4 genes.
The model assigns no subsystems; reactions are grouped by the KEGG pathway of their KEGG reaction, so a group may be only a fragment of its pathway. Arrows are two-way because the pipeline did not curate directions.

1. retinol:NAD+ oxidoreductase, EC 1.1.1.1, 1.1.1.105
   H(+) + NADH(2-) + retinal ⇌ all-trans-retinol + NAD(+)  (intracellular)
   Genes: Tery_2840

2. retinol: NADP+ oxidoreductase, EC 1.1.1.-, 1.1.1.105, 1.1.1.300
   H(+) + retinal + NADPH ⇌ all-trans-retinol + NADP(+)  (intracellular)
   Genes: Tery_2840

3. retinyl-palmitate palmitohydrolase, EC 3.1.1.-, 3.1.1.1, 3.1.1.13, 3.1.1.21, 3.1.1.3, 3.1.1.64
   H2O + all-trans-retinyl palmitate ⇌ H(+) + palmitate + all-trans-retinol  (intracellular)
   Genes: MetaCyc_GJDR_2664_MONOMER or MetaCyc_GJDR_3601_MONOMER or MetaCyc_GJDR_2863_MONOMER

Genes: Tery_2840, MetaCyc_GJDR_2664_MONOMER, MetaCyc_GJDR_3601_MONOMER, MetaCyc_GJDR_2863_MONOMER